Lactobacillus bombicola strain R-53102 (Tjmoutinho/Lactobacillus): Anthocyanin biosynthesis
Organism: Lactobacillus bombicola
6 reactions and 1 gene.
The model file names no subsystems; reactions are grouped by the subsystem or pathway that their identifiers have in BiGG, VMH, KEGG or MetaCyc, so a group may be only a fragment of its pathway.

1. hydroxycinnamoyl-CoA:anthocyanidin 3,5-diglucoside 5-O-glucoside-6'''-O-hydroxycinnamoyltransferase (rxn07670_c), EC 2.3.1.153
   4-Coumaroyl-CoA + Pelargonin ⇌ CoA + Pelargonidin 3-O-beta-D-glucoside 5-O-(6-coumaroyl-beta-D-glucoside)  (cytosol)
   Genes: 1505723_._3_._peg_._823

2. hydroxycinnamoyl-CoA:anthocyanidin 3,5-diglucoside 5-O-glucoside-6'''-O-hydroxycinnamoyltransferase (rxn07721_c), EC 2.3.1.153
   Caffeoyl-CoA + Cyanin ⇌ CoA + Cyanidin 3-glucoside 5-caffeoylglucoside  (cytosol)
   Genes: 1505723_._3_._peg_._823

3. hydroxycinnamoyl-CoA:anthocyanidin 3,5-diglucoside 5-O-glucoside-6'''-O-hydroxycinnamoyltransferase (rxn07734_c), EC 2.3.1.153
   Caffeoyl-CoA + Delphin ⇌ CoA + Delphinidin 3-glucoside 5-caffoyl-glucoside  (cytosol)
   Genes: 1505723_._3_._peg_._823

4. hydroxycinnamoyl-CoA:anthocyanidin 3,5-diglucoside 5-O-glucoside-6'''-O-hydroxycinnamoyltransferase (rxn07673_c), EC 2.3.1.153
   4-Coumaroyl-CoA + Delphin ⇌ CoA + Delphinidin 3-O-beta-D-glucoside 5-O-(6-coumaroyl-beta-D-glucoside)  (cytosol)
   Genes: 1505723_._3_._peg_._823

5. hydroxycinnamoyl-CoA:anthocyanidin 3,5-diglucoside 5-O-glucoside-6'''-O-hydroxycinnamoyltransferase (rxn07720_c), EC 2.3.1.153
   Caffeoyl-CoA + Pelargonin ⇌ CoA + Pelargonidin 3-glucoside 5-caffeoylglucoside  (cytosol)
   Genes: 1505723_._3_._peg_._823

6. hydroxycinnamoyl-CoA:anthocyanidin 3,5-diglucoside 5-O-glucoside-6'''-O-hydroxycinnamoyltransferase (rxn07672_c), EC 2.3.1.153
   4-Coumaroyl-CoA + Cyanin ⇌ CoA + Cyanidin 3-O-beta-D-glucoside 5-O-(6-coumaroyl-beta-D-glucoside)  (cytosol)
   Genes: 1505723_._3_._peg_._823